One subsystem of AGORA2 Klebsiella pneumoniae 500 1420, a genome-scale metabolic model of Klebsiella pneumoniae 500 1420, version 2.01: 20 reactions and 33 genes.
Reactions are grouped by the subsystem they have in other AGORA2 strains.

reaction | equation | compartment | EC | gene rule | PMID
acetyl-CoA C-acyltransferase (butanoyl-CoA) (r) | Acetyl-CoA + Butanoyl-CoA <=> 3-Oxohexanoyl-CoA + CoA | cytoplasm | 2.3.1.16 | WP_004151639.1 or J052_RS07335 or J052_RS12905 or J052_RS25570 or J052_RS11045 or J052_RS04665 or J052_RS04665 or WP_004151182.1 or WP_004151578.1 or J052_RS11045 or J052_RS25570 or J052_RS07335 or J052_RS14125 or WP_004152058.1 or WP_002916052.1 or WP_002913358.1 or WP_004151558.1 or J052_RS12905 | -
acetyl-CoA C-acyltransferase (hexanoyl-CoA) (r) | Acetyl-CoA + Hexanoyl-CoA (n-C6:0CoA) <=> 3-Oxooctanoyl-CoA + CoA | cytoplasm | 2.3.1.16 | J052_RS25570 or J052_RS07335 or J052_RS12905 or WP_004151639.1 or J052_RS04665 or J052_RS11045 | -
acetyl-CoA C-acyltransferase (octanoyl-CoA) (r) | Acetyl-CoA + Octanoyl-CoA (n-C8:0CoA) <=> 3-Oxodecanoyl-CoA + CoA | cytoplasm | 2.3.1.16 | J052_RS04665 or J052_RS11045 or J052_RS25570 or J052_RS07335 or J052_RS12905 or WP_004151639.1 | -
acetyl-CoA C-acyltransferase (decanoyl-CoA) (r) | Acetyl-CoA + Decanoyl-CoA (n-C10:0CoA) <=> 3-Oxododecanoyl-CoA + CoA | cytoplasm | 2.3.1.16 | WP_004151639.1 or J052_RS12905 or J052_RS07335 or J052_RS25570 or J052_RS11045 or J052_RS04665 | -
acetyl-CoA C-acyltransferase (dodecanoyl-CoA) (r) | Acetyl-CoA + Dodecanoyl-CoA (n-C12:0CoA) <=> 3-Oxotetradecanoyl-CoA + CoA | cytoplasm | 2.3.1.16 | J052_RS07335 or J052_RS12905 or WP_004151639.1 or J052_RS25570 or J052_RS11045 or J052_RS04665 | -
acetyl-CoA C-acyltransferase (tetradecanoyl-CoA) (r) | Acetyl-CoA + Tetradecanoyl-CoA (n-C14:0CoA) <=> 3-oxopalmitoyl-CoA(4-) + CoA | cytoplasm | 2.3.1.16 | J052_RS07335 or J052_RS12905 or WP_004151639.1 or J052_RS25570 or J052_RS11045 or J052_RS04665 | -
O-Acylcarnitine acylhydrolase | H2O + O-Acylcarnitine <=> R total + L-Carnitine + H+ | cytoplasm | - | WP_002886900.1 or WP_002895166.1 or J052_RS18190 | -
Acylcoa Hydrolase, Cis, Cis-11, 14-Eicosadienoyl Coenzyme A | cis,cis-11,14-eicosadienoyl-CoA + H2O => CoA + Cis,Cis-11,14-Eicosadienoic Acid + H+ | cytoplasm | - | J052_RS08025 or WP_004151123.1 | -
(13Z,16Z)-Docosadi-13,16-enoyl-CoA hydrolase | (13Z,16Z)-Docosadi-13,16-enoyl-CoA + H2O <=> CoA + 13,16-Docosadienoic acid + 2 H+ | cytoplasm | - | J052_RS08025 or WP_004151123.1 | -
fatty-acyl-ACP hydrolase | H2O + Octanoyl-ACP (n-C8:0ACP) => acyl carrier protein + H+ + octanoate (n-C8:0) | cytoplasm | 3.1.2.21 | WP_004151123.1 or J052_RS08025 | -
Acetyl Coenzyme A Acp Transacylase | acyl carrier protein + Acetyl-CoA <=> Acetyl-ACP + CoA | cytoplasm | 2.3.1.38 | (J052_RS12460 or J052_RS16120) and J052_RS16140 | -
fatty-acyl-ACP hydrolase | Decanoyl-ACP (n-C10:0ACP) + H2O <=> acyl carrier protein + caprate + H+ | cytoplasm | - | WP_004151123.1 or J052_RS08025 | -
Malonyl Coenzyme A-Acp Transacylase | acyl carrier protein + Malonyl-CoA <=> CoA + Malonyl-[acyl-carrier protein] | cytoplasm | 2.3.1.85 | J052_RS13705 or WP_002899289.1 or J052_RS16135 | -
(3S)-3-Hydroxyacyl-CoA:NAD+ oxidoreductase | (S)-3-Hydroxyacyl-CoA + NAD+ <=> 3-Oxoacyl-CoA + H+ + NADH | cytoplasm | - | J052_RS11040 or J052_RS07340 or J052_RS25565 or WP_071526697.1 | -
(S)-3-Hydroxybutanoyl-CoA:NADP+ oxidoreductase | 3-Hydroxybutanoyl-CoA + NADP+ <=> Acetoacetyl-CoA + 2 H+ + NADPH | cytoplasm | - | WP_004151181.1 or J052_RS11040 | -
Palmitoyl Coenzyme A Hydrolase | clupanodonyl CoA + H2O => clupanodonic acid + CoA + H+ | cytoplasm | 3.1.2.2 | WP_004151123.1 or J052_RS08025 | -
Palmitoyl Coenzyme A Hydrolase | 11Z,14Z,17Z-Eicosatrienoyl Coenzyme A + H2O => 11,14,17-Eicosatrienoic acid + CoA + H+ | cytoplasm | 3.1.2.2 | J052_RS08025 or WP_004151123.1 | -
Palmitoyl Coenzyme A Hydrolase | adrenyl coenzyme A + H2O => adrenic acid + CoA + H+ | cytoplasm | 3.1.2.2 | J052_RS08025 or WP_004151123.1 | -
(9S,10S)-10-hydroxy-9-(phosphonooxy)octadecanoate phosphohydrolase | H2O + (9S,10S)-10-Hydroxy-9-(phosphonooxy)octadecanoate <=> (9S,10S)-9,10-Dihydroxyoctadecanoate + H+ + phosphate | cytoplasm | - | WP_004151656.1 | -
Palmitoyl-CoA:retinol O-acyltransferase | O2 + Palmitoyl-CoA (n-C16:0CoA) + All-trans-Retinol => Retinyl Palmitate + CoA + H2O | cytoplasm | - | WP_002913196.1 or J052_RS07525 or WP_002913722.1 | -

Genes: WP_004151639.1, J052_RS07335, J052_RS12905, J052_RS25570, J052_RS11045, J052_RS04665, WP_004151182.1, WP_004151578.1, J052_RS14125, WP_004152058.1, WP_002916052.1, WP_002913358.1, WP_004151558.1, WP_002886900.1, WP_002895166.1, J052_RS18190, J052_RS12460, J052_RS16120, J052_RS16140, J052_RS08025, WP_004151123.1, J052_RS11040, J052_RS07340, J052_RS25565, WP_071526697.1, WP_004151181.1, WP_004151656.1, J052_RS13705, WP_002899289.1, J052_RS16135, WP_002913196.1, J052_RS07525, WP_002913722.1

Subsystem: Fatty acid oxidation